142.3 (emmamglass/PATHGENN), a genome-scale metabolic model of Borrelia turicatae: subsystems with one or two reactions
The model file names no subsystems; reactions are grouped by the subsystem or pathway that their identifiers have in BiGG, VMH, KEGG or MetaCyc, so a group may be only a fragment of its pathway.
Gene identifiers with a prefix, such as mesq:C7H62_2085, appear to be sequence matches in KEGG and can belong to other species.

1. Cytosol Aminopeptidase, EC 3.4.11.1, 3.4.11.2, 3.4.11.23
   H2O + R-S-Cysteinylglycine ⇌ Glycine + R-S-Alanine  (cytosol)
   Genes: mesq:C7H62_2085 or btu:BT0608
2. L-cysteinylglycine dipeptidase, EC 3.4.11.1, 3.4.11.2, 3.4.11.23
   Cys-Gly + H2O ⇌ L-Cysteine + Glycine  (cytosol)
   Genes: mesq:C7H62_2085 or btu:BT0608
Subsystem: Glutathione metabolism

1. Glu-Trna(Gln):L-Glutamine Amido-Ligase(Adp-Forming), EC 6.3.5.7
   L-Glutamine + Glu-tRNA(Gln) + H2O + ATP ⇌ ADP + L-Glutamate + Gln-tRNA(Gln) + Phosphate + H+  (cytosol)
   Genes: btu:BT0342 or btu:BT0341 or btu:BT0343
2. Asp-tRNA(Asn):L-glutamine amido-ligase (ADP-forming), EC 6.3.5.6
   Asn-tRNA(Asn) + ADP + Phosphate + L-Glutamate + 2 H+ ⇌ Asp-tRNA(Asn) + H2O + ATP + L-Glutamine  (cytosol)
   Genes: btu:BT0342 or btu:BT0341 or btu:BT0343
Subsystem: Aminoacyl-tRNA biosynthesis

1. Xylulokinase, EC 2.7.1.17
   D-Lyxulose + ATP ⇌ D-Xylulose5-phosphate + ADP + H+  (cytosol)
   Genes: ock:EXM22_11490
2. GALU, EC 2.7.7.9
   UTP + Glucose-1-phosphate ⇌ UDP-glucose + PPi  (cytosol)
   Genes: btu:BT0003 or btu:BT0207
Subsystem: Pentose and glucuronate interconversions

1. Sulfatide sulfohydrolase, EC 3.1.6.1, 3.1.6.8
   Sulfatide + H2O ⇌ Sulfate + Cerebroside + H+  (cytosol)
   Genes: vir:X953_15095
Subsystem: Sphingolipid metabolism

1. Estrone 3-sulfate sulfohydrolase, EC 3.1.6.1, 3.1.6.2
   Estrone 3-sulfate + H2O → Estrone + Sulfate + H+  (cytosol)
   Genes: vir:X953_15095
Subsystem: Steroid hormone biosynthesis

1. Acetate Kinase (Ec:2.7.2.1), EC 2.7.2.15
   Acetate + ATP ⇌ Acetylphosphate + ADP  (cytosol)
   Genes: btu:BT0622
2. Acetyl-Coa:Phosphate Acetyltransferase, EC 2.3.1.8
   Phosphate + Acetyl-CoA ⇌ CoA + Acetylphosphate  (cytosol)
   Genes: btu:BT0589
Subsystem: Taurine and hypotaurine metabolism

1. Phosphoglycolate Phosphatase, Glyoxysomal, EC 3.1.3.18
   2-Phosphoglycolate + H2O → Glycolate + Phosphate  (cytosol)
   Genes: tpi:TREPR_1028 or btu:BT0676
Subsystem: Glyoxylate and dicarboxylate metabolism

1. octanoyl-[acp]:protein N6-octanoyltransferase, EC 2.3.1.181
   Apoprotein + Octanoyl-ACP ⇌ Protein N6-(octanoyl)lysine + ACP + H+  (cytosol)
   Genes: pcre:NCTC12858_00622
Subsystem: Lipoic acid metabolism

1. Acyl-Coenzyme A Ligase, EC 6.2.1.3
   Palmitate + ATP + CoA → AMP + Palmitoyl-CoA + PPi + H+  (cytosol)
   Genes: btu:BT0593 or btu:BT0137
Subsystem: Fatty acid biosynthesis

1. Phosphoenolpyruvate:glycerone phosphotransferase, EC 2.7.1.121
   Glycerone + Phosphoenolpyruvate → Glycerone-phosphate + Pyruvate  (cytosol)
   Genes: plap:EAO79_14435 or cms:CMS0705
Subsystem: glycerol degradation V

1. 3'-Phospho-5'-Adenylyl Sulfate 3'-Phosphohydrolase, EC 3.1.3.7
   3-phosphoadenylylsulfate + H2O → Phosphate + APS  (cytosol)
   Genes: btu:BT0619
Subsystem: Sulfur metabolism

1. ATP:carbamate phosphotransferase, EC 2.7.2.2
   Carbamate + ATP ⇌ ADP + Carbamoylphosphate  (cytosol)
   Genes: btu:BT0843A or haxi:HAALTHF_04080n
Subsystem: Nitrogen metabolism

1. Nadh-Dependent Fumarate Reductase, EC 1.3.1.6
   Succinate + NAD ⇌ Fumarate + NADH + H+  (cytosol)
   Genes: hho:HydHO_0552
Subsystem: Carbon fixation pathways in prokaryotes

1. Hexokinase, EC 2.7.1.1, 2.7.1.2
   D-Glucose + ATP ⇌ ADP + H+ + D-glucose-6-phosphate  (cytosol)
   Genes: myl:C3E77_01360 or bce:BC0441 or plw:D5F53_09795
Subsystem: Streptomycin biosynthesis

1. ANPRT, EC 2.4.2.18
   Anthranilate + PRPP → N-5-phosphoribosyl-anthranilate + PPi + H+  (cytosol)
   Genes: daa:AKL17_1428
Subsystem: Phenylalanine, tyrosine and tryptophan biosynthesis

1. Hydroxymethylglutaryl Coa Synthase, Mitochondrial, EC 2.3.3.10, 4.1.3.5
   Acetyl-CoA + Acetoacetyl-CoA + H2O → HMG-CoA + CoA + H+  (cytosol)
   Genes: btu:BT0683
Subsystem: Synthesis and degradation of ketone bodies

1. ATP:glycerol 3-phosphotransferase, EC 2.7.1.30
   Glycerol + ATP ⇌ ADP + H+ + Glycerol-3-phosphate  (cytosol)
   Genes: btu:BT0241
Subsystem: Glycerolipid metabolism

1. Carbonic acid hydro-lyase, EC 4.2.1.1
   H+ + H2CO3 ⇌ H2O + CO2  (cytosol)
   Genes: agu:AS4_30450
Subsystem: cyanate degradation

1. Sedoheptulose 1,7-Bisphosphate D-Glyceraldehyde-3-Phosphate-Lyase, EC 4.1.2.-, 4.1.2.13
   D-Erythrose4-phosphate + Glycerone-phosphate ⇌ Sedoheptulose 1,7-bisphosphate  (cytosol)
   Genes: bpak:X966_02225
Subsystem: Carbon fixation in photosynthetic organisms

1. Acrylamidase, EC 3.5.1.4
   Acrylamide + H2O → Acrylate + NH3  (cytosol)
   Genes: lagg:B0E33_10030
Subsystem: Styrene degradation

1. 2-phenylacetamide amidohydrolase, EC 3.5.1.4
   2-Phenylacetamide + H2O + H+ ⇌ PACT + NH3  (cytosol)
   Genes: lagg:B0E33_10030
2. Phenylacetate-Coa Ligase, EC 6.2.1.30
   ATP + CoA + PACT → Phenylacetyl-CoA + PPi + AMP + 2 H+  (cytosol)
   Genes: dwd:DSCW_47150
Subsystem: Phenylalanine metabolism

1. Indole Acetamide Hydrolase, EC 3.5.1.4
   Indole-3-acetamide + H2O → Indoleacetate + NH3  (cytosol)
   Genes: lagg:B0E33_10030
Subsystem: Tryptophan metabolism

1. Acylamide aminohydrolase, EC 3.5.1.4
   Benzamide + H2O → Benzoate + NH3  (cytosol)
   Genes: lagg:B0E33_10030
2. Benzoyl phosphate phosphohydrolase, EC 3.6.1.7
   Benzoyl phosphate + H2O → Phosphate + H+ + Benzoate  (cytosol)
   Genes: bdu:BDU_13012
Subsystem: Aminobenzoate degradation

1. Acetyl-Coa C-Acyltransferase, Putative / 3-Ketoacyl-Coa Thiolase, Putative, EC 2.3.1.9
   2 Acetyl-CoA ⇌ CoA + Acetoacetyl-CoA  (cytosol)
   Genes: btu:BT0109
Subsystem: Fatty Acid Degradation

1. Acetyl-Coa C-Acyltransferase, Putative / 3-Ketoacyl-Coa Thiolase, Putative, EC 2.3.1.16, 2.3.1.9
   Butyryl-CoA + Acetyl-CoA ⇌ 3-Oxohexanoyl-CoA + CoA  (cytosol)
   Genes: btu:BT0109
Subsystem: Fatty acid elongation

1. Adenylyl-Molybdopterin:Molybdate Molybdate Transferase (Amp-Forming), EC 2.10.1.1
   Molybdate + 5'-O-{[({[(5aR,8R,9aR)-2-amino-4-oxo-6-sulfanyl-7-sulfido-3,5,5a,8,9a,10-hexahydro-4H-pyrano[3,2-g]pteridin-8-yl]methoxy}phosphinato)oxy]phosphinato}adenosine + H+ ⇌ Mo-molybdopterin + H2O + AMP  (cytosol)
   Genes: aai:AARI_04680 or iva:Isova_2221
Subsystem: molybdenum cofactor biosynthesis

1. ALAR, EC 5.1.1.1
   L-Alanine ⇌ D-Alanine  (cytosol)
   Genes: btu:BT0160
2. ALAALAr, EC 6.3.2.4
   ATP + 2 D-Alanine → ADP + Phosphate + H+ + Ala-Ala  (cytosol)
   Genes: btu:BT0200
Subsystem: D-Alanine metabolism

1. L-alanine transport via diffusion (extracellular to periplasm)
   L-Alanine [extracellular] → L-Alanine [cytosol]
Subsystem: C4 photosynthetic carbon assimilation cycle, NAD-ME type

1. RXN-9458.ce
   2 Fe2+ [extracellular] → 2 Fe2+ [cytosol]
Subsystem: iron reduction and absorption